Drug metabolism in Homo sapiens (part 1 of 4)
Subsystem of blankName (saracardoso/Metabolic_Models), a genome-scale metabolic model of Homo sapiens. It holds 572 reactions and 55 genes.

- 1'-OH-midazolam-glucuronide [extracellular] → 1'-OH-midazolam-glucuronide [cytosol]. uptake of 1-OH-midazolam-glucuronide into hepatocytes, no gene assigned. PMID 17498391. Closed in the default model.
- 2 CoA + 2 FAD + 2 H2O + 2 NAD+ + 3'-S-hydroxy-pravastatin-CoA → 2 acetyl-CoA + 2 FADH2 + 2 H+ + 2 NADH + O2 + 3'-S-hydroxy-pravastatin-tetranor-CoA in the mitochondria. beta oxidation of 3-S-hydroxy-pravastatin-CoA to tatranor-CoA derivative in hepatocytes, mitochondria (EC 1.3.99.-, 4.2.1.17, 1.1.1.211, 2.3.1.16), encoded by ACADVL or HADHA or HADHB. PMID 1680649.
- 3'-S-hydroxy-pravastatin-tetranor-CoA [mitochondria] ⇌ 3'-S-hydroxy-pravastatin-tetranor-CoA [cytosol]. 3HPVSTETCOAitm, no gene assigned.
- H2O + 3'-S-hydroxy-pravastatin-tetranor-CoA → CoA + H+ + 3'-S-hydroxy-pravastatin-tetranor in the cytosol. 3HPVSTEThc, no gene assigned.
- ATP [cytosol] + H2O [cytosol] + 3'-S-hydroxy-pravastatin-tetranor [cytosol] → ADP [cytosol] + H+ [cytosol] + Pi [cytosol] + 3'-S-hydroxy-pravastatin-tetranor [extracellular]. efflux of 3-S-hydroxy-pravastatin-tetranor into bile, encoded by ABCC2 or ABCB11 or ABCG2. PMID 16714062, 17177112. Closed in the default model.
- 3'-S-hydroxy-pravastatin-tetranor [cytosol] ⇌ 3'-S-hydroxy-pravastatin-tetranor [extracellular]. exit of 3-S-hydroxy-pravastatin-tetranor into hepatic vein, no gene assigned. PMID 1680649, 11192473, 9804052, 16714062, 18563955.
- SAM + 3-hydroxy-acetaminophen → H+ + SAH + 3-methoxy-acetaminophen in the cytosol. formation of 3-methoxy-acetaminophen in hepatocytes, no gene assigned. PMID 6705983, 3936286, 12418493. Closed in the default model.
- PAPS + SAH + 3-methoxy-acetaminophen → PAP + SAM + sulphate-conjugate-3-methoxy-acetaminophen in the cytosol. sulphation of 3-methoxy-acetaminophen in hepatocytes, no gene assigned. PMID 1026559, 11215692. Closed in the default model.
- ATP [cytosol] + H2O [cytosol] + sulphate-conjugate-3-methoxy-acetaminophen [cytosol] → ADP [cytosol] + H+ [cytosol] + Pi [cytosol] + sulphate-conjugate-3-methoxy-acetaminophen [extracellular]. efflux of sulphate-conjugate-3-methoxy-acetaminophen into hepatic vein, no gene assigned. PMID 1026559, 11215692. Closed in the default model.
- 3-methoxy-acetaminophen [cytosol] → 3-methoxy-acetaminophen [endoplasmic reticulum]. 3MEACMPitr, no gene assigned. Closed in the default model.
- SAH + UDP-glucuronate + 3-methoxy-acetaminophen → SAM + UDP + glucuronide-conjugate of 3-methoxy-acetaminophen in the endoplasmic reticulum. glucuronidation of 3-methoxy-acetaminophen in hepatocytes (EC 2.4.1.17), encoded by UGT1A6 or UGT1A9 or UGT1A1. PMID 1026559, 11215692. Closed in the default model.
- ATP [cytosol] + H2O [cytosol] + 3-hydroxy-acetaminophen [cytosol] → ADP [cytosol] + H+ [cytosol] + Pi [cytosol] + 3-hydroxy-acetaminophen [extracellular]. efflux of 3-OH-acetaminophen into hepatic vein, no gene assigned. PMID 1026559, 11215692. Closed in the default model.
- H+ + NADPH + O2 + 3-alpha-iso-pravastatin → H2O + NADP+ + 5,6-epoxy-3-alpha-iso-pravastatin in the endoplasmic reticulum. oxidation of 3-alpha-iso-pravastatin to 5,6-epoxy-3-alpha-iso-pravastatin in hepatocytes (EC 1.14.13.-), encoded by CYP3A4. PMID 9929499, 1680649, 9804052, 11192474. Closed in the default model.
- 5,6-epoxy-3-alpha-iso-pravastatin [endoplasmic reticulum] → 5,6-epoxy-3-alpha-iso-pravastatin [cytosol]. 56EPPVSitr, no gene assigned. Closed in the default model.
- ATP [cytosol] + H2O [cytosol] + 5,6-epoxy-3-alpha-iso-pravastatin [cytosol] → ADP [cytosol] + H+ [cytosol] + Pi [cytosol] + 5,6-epoxy-3-alpha-iso-pravastatin [extracellular]. efflux of 5,6-epoxy-3-alpha-iso-pravastatin into bile, encoded by ABCC2 or ABCB11 or ABCG2. PMID 16714062, 17177112. Closed in the default model.
- 5,6-epoxy-3-alpha-iso-pravastatin [cytosol] → 5,6-epoxy-3-alpha-iso-pravastatin [extracellular]. exit of 5,6-epoxy-3-alpha-iso-pravastatin into hepatic vein, no gene assigned. PMID 1680649, 11192473, 9804052, 16714062, 18563955. Closed in the default model.
- 5-hydroxy-fluvastatin-glucuronide [cytosol] → 5-hydroxy-fluvastatin-glucuronide [extracellular]. exit of 5-hydroxy-fluvastatin-glucuronide into hepatic vein for excretion in urine, no gene assigned. PMID 8104114, 11368292. Closed in the default model.
- H2O + 6'-beta-carboxy-simvastatin-lactone form → H+ + 6'-beta-carboxy-simvastatin-acid form in the cytosol. conversion of 6-beta-carboxy simvastatin lactone to acid form (EC 3.1.1.2), encoded by PON3. PMID 1976071, 9321523. Closed in the default model.
- ATP [cytosol] + H2O [cytosol] + 6'-beta-carboxy-simvastatin-acid form [cytosol] → ADP [cytosol] + H+ [cytosol] + Pi [cytosol] + 6'-beta-carboxy-simvastatin-acid form [extracellular]. efflux of 6-beta-carboxy-simvastatin-acid form into bile, no gene assigned. Closed in the default model.
- 6'-beta-hydroxy-lovastatin lactone form [extracellular] ⇌ 6'-beta-hydroxy-lovastatin lactone form [cytosol]. uptake of 6-beta-hydroxy-lovastatin by hepatocytes, no gene assigned. PMID 16714062, 19785645.
- H2O + 6'-beta-hydroxy-lovastatin lactone form → H+ + 6'-beta-hydroxy-lovastatin-acid form in the cytosol. conversion of lactone form of 6-beta-hydroxy-lovastatin to acid form (EC 3.1.1.2), encoded by PON3. PMID 7905377.
- 6'-beta-hydroxy-lovastatin-acid form → 3'-hydroxy-iso-delta-4',5'-hydroxy acid form of lovastatin in the cytosol. acid catalyzed rearrangement of 6-beta-hydroxy-lovastatin-acid form, no gene assigned. PMID 7905377.
- ATP [cytosol] + H2O [cytosol] + 3'-hydroxy-iso-delta-4',5'-hydroxy acid form of lovastatin [cytosol] → ADP [cytosol] + H+ [cytosol] + Pi [cytosol] + 3'-hydroxy-iso-delta-4',5'-hydroxy acid form of lovastatin [extracellular]. release of 3-hydroxy-iso-delta-4,5-hydroxy acid form of lovastatin into bile, encoded by ABCB1.
- H2O + 6'-beta-hydroxy-methyl-simvastatin-lactone form → H+ + 6'-beta-hydroxy-methyl-simvastatin-acid form in the cytosol. conversion of 6-beta-hydroxy-methyl simvastatin lactone to acid form (EC 3.1.1.2), encoded by PON3. PMID 1976071, 9321523. Closed in the default model.
- ATP [cytosol] + H2O [cytosol] + 6'-beta-hydroxy-methyl-simvastatin-acid form [cytosol] → ADP [cytosol] + H+ [cytosol] + Pi [cytosol] + 6'-beta-hydroxy-methyl-simvastatin-acid form [extracellular]. efflux of 6-beta-hydroxy-methyl-simvastatin-acid into bile, no gene assigned. Closed in the default model.
- 6'-exomethylene-lovastatin lactone form [extracellular] ⇌ 6'-exomethylene-lovastatin lactone form [cytosol]. uptake of 6-exomethylene-lovastatin by hepatocytes, no gene assigned. PMID 16714062, 19785645.
- H2O + 6'-exomethylene-lovastatin lactone form → H+ + 6'-exomethylene-lovastatin-acid form in the cytosol. conversion of lactone form of 6-exomethylene-lovastatin to acid form (EC 3.1.1.2), encoded by PON3. PMID 9929499, 15772423, 1929403.
- ATP [cytosol] + H2O [cytosol] + 6'-exomethylene-lovastatin-acid form [cytosol] → ADP [cytosol] + H+ [cytosol] + Pi [cytosol] + 6'-exomethylene-lovastatin-acid form [extracellular]. release of 6-exomethylene-lovastatin-acid form into bile, encoded by ABCB1.
- 6-hydroxy-fluvastatin-glucuronide [cytosol] → 6-hydroxy-fluvastatin-glucuronide [extracellular]. exit of 6-hydroxy-fluvastatin-glucuronide into hepatic vein for excretion in urine, no gene assigned. PMID 8104114, 11368292. Closed in the default model.
- ATP [cytosol] + H2O [cytosol] + 6-hydroxy-fluvastatin [cytosol] → ADP [cytosol] + H+ [cytosol] + Pi [cytosol] + 6-hydroxy-fluvastatin [extracellular]. efflux of 6-hydroxy-fluvastatin into bile for excretion into faeces, no gene assigned. Closed in the default model.
- H+ + NADPH + O2 + 3-alpha-iso-pravastatin → H2O + NADP+ + 7-hydroxy-3-alpha-iso-pravastatin in the endoplasmic reticulum. oxidation of 3-alpha-iso-pravastatin to 7-hydroxy-3-alpha-iso-pravastatin in hepatocytes (EC 1.14.13.-), encoded by CYP3A4. PMID 9929499, 1680649, 9804052, 11192474. Closed in the default model.
- 7-hydroxy-3-alpha-iso-pravastatin [endoplasmic reticulum] → 7-hydroxy-3-alpha-iso-pravastatin [cytosol]. 7HPVSitr, no gene assigned. Closed in the default model.
- ATP [cytosol] + H2O [cytosol] + 7-hydroxy-3-alpha-iso-pravastatin [cytosol] → ADP [cytosol] + H+ [cytosol] + Pi [cytosol] + 7-hydroxy-3-alpha-iso-pravastatin [extracellular]. efflux of 7-hydroxy-3-alpha-iso-pravastatin into bile, encoded by ABCC2 or ABCB11 or ABCG2. PMID 16714062, 17177112. Closed in the default model.
- 7-hydroxy-3-alpha-iso-pravastatin [cytosol] → 7-hydroxy-3-alpha-iso-pravastatin [extracellular]. exit of 7-hydroxy-3-alpha-iso-pravastatin into hepatic vein, no gene assigned. PMID 1680649, 11192473, 9804052, 16714062, 18563955. Closed in the default model.
- H+ [extracellular] + allopurinol [extracellular] → H+ [cytosol] + allopurinol [cytosol]. uptake of allopurinol by the enterocytes, encoded by SLC28A3. PMID 17655371. Closed in the default model.
- H2O + O2 + allopurinol → H2O2 + oxypurinol in the cytosol. oxidation of allopurinol to oxypurinol in hepatocytes (EC 1.17.3.2, 1.2.3.1), encoded by AOX1 or XDH. PMID 17655371.
- oxypurinol + udp-ribose → H+ + UDP + oxypurinol-1-riboside in the cytosol. conjugation of oxypurinol to oxypurinol-1-riboside, no gene assigned. PMID 17655371. Closed in the default model.
- oxypurinol-1-riboside [cytosol] → oxypurinol-1-riboside [extracellular]. release of oxypurinol-1-riboside into hepatic vein, no gene assigned. PMID 17655371. Closed in the default model.
- oxypurinol + udp-ribose → H+ + UDP + oxypurinol-7-riboside in the cytosol. conjugation of oxypurinol to oxypurinol-7-riboside, no gene assigned. PMID 17655371. Closed in the default model.
- oxypurinol-7-riboside [cytosol] → oxypurinol-7-riboside [extracellular]. release of oxypurinol-7-riboside into hepatic vein, no gene assigned. PMID 17655371. Closed in the default model.
- H+ [cytosol] + oxypurinol [cytosol] ⇌ H+ [extracellular] + oxypurinol [extracellular]. release of oxypurinol into portal blood, no gene assigned. PMID 17655371.
- oxypurinol [extracellular] → oxypurinol [cytosol]. uptake of oxypurinol by hepatocytes, encoded by SLC22A7. PMID 17655371. Closed in the default model.
- allopurinol [extracellular] ⇌ allopurinol [cytosol]. uptake of allopurinol by the hepatocytes, encoded by SLC22A7. PMID 17655371.
- Na+ [extracellular] + allopurinol [extracellular] → Na+ [cytosol] + allopurinol [cytosol]. uptake of allopurinol by the enterocytes, encoded by SLC28A2 or SLC28A1 or SLC28A3. PMID 14625347, 17722647. Closed in the default model.
- AM1Ac (cyclosporine) [cytosol] → AM1Ac (cyclosporine) [extracellular]. efflux of AM1Ac-cyclosporine into hepatic vein, no gene assigned. PMID 1788988, 8361996, 8595701, 3276417. Closed in the default model.
- ATP [cytosol] + H2O [cytosol] + AM1c-glucuronide (cyclosporine) [cytosol] → ADP [cytosol] + H+ [cytosol] + Pi [cytosol] + AM1c-glucuronide (cyclosporine) [extracellular]. efflux of AM1c-glucuronide into bile, no gene assigned. PMID 8361996, 8595701, 3276417, 1788988. Closed in the default model.
- S-carboxy ibuprofen glucuronide [cytosol] → S-carboxy ibuprofen glucuronide [extracellular]. release of S-carboxy ibuprofen glucuronide into hepatic vein, no gene assigned. PMID 9515184. Closed in the default model.
- H+ + H2O + SAH + cerivastatin-M31 → SAM + cerivastatin-M23 in the cytosol. de-lactonization of cerivastatin-M31 to cerivastatin-M23 in hepatocytes, no gene assigned. PMID 9172950, 11950779, 15801541. Closed in the default model.
- ATP [cytosol] + H2O [cytosol] + cerivastatin-M23 [cytosol] → ADP [cytosol] + H+ [cytosol] + Pi [cytosol] + cerivastatin-M23 [extracellular]. efflux of cerivastatin-M23 into bile, encoded by ABCG2. Closed in the default model.
- cerivastatin-M23 [cytosol] → cerivastatin-M23 [extracellular]. exit of cerivastatin-M23 into hepatic vein, no gene assigned. PMID 10976657. Closed in the default model.
- deoxy-fluvastatin-dinor [cytosol] → deoxy-fluvastatin-dinor [extracellular]. exit of deoxy-fluvastatin-dinor into hepatic vein for excretion in urine, no gene assigned. PMID 8104114, 11368292. Closed in the default model.
- ATP [cytosol] + H2O [cytosol] + N-desisopropyl-fluvastatin [cytosol] → ADP [cytosol] + H+ [cytosol] + Pi [cytosol] + N-desisopropyl-fluvastatin [extracellular]. efflux of N-desisopropyl-fluvastatin into bile for excretion into faeces, no gene assigned. Closed in the default model.
- ATP [cytosol] + H2O [cytosol] + 31-O-Desmethyl,19-Hydroxy,37, 39-Epoxy-tacrolimus [cytosol] → ADP [cytosol] + H+ [cytosol] + Pi [cytosol] + 31-O-Desmethyl,19-Hydroxy,37, 39-Epoxy-tacrolimus [extracellular]. efflux of 31-O-Desmethyl,19-Hydroxy,37, 39-Epoxy-tacrolimus into bile, no gene assigned. PMID 10348790, 17965516, 12190331, 7534100. Closed in the default model.
- 31-O-Desmethyl,19-Hydroxy,37, 39-Epoxy-tacrolimus [cytosol] → 31-O-Desmethyl,19-Hydroxy,37, 39-Epoxy-tacrolimus [extracellular]. exit of 31-O-Desmethyl,19-Hydroxy,37, 39-Epoxy-tacrolimus into hepatic vein, no gene assigned. PMID 10348790, 17965516, 12190331, 7534100. Closed in the default model.
- des-isopropyl-dihydro-fluvastatin-tetranor-glucuronide [cytosol] → des-isopropyl-dihydro-fluvastatin-tetranor-glucuronide [extracellular]. exit of des-isopropyl-dihydro-fluvastatin-tetranor-glucuronide into hepatic vein for excretion in urine, no gene assigned. PMID 8104114, 11368292. Closed in the default model.
- des-isopropyl-dihydro-fluvastatin-tetranor [cytosol] → des-isopropyl-dihydro-fluvastatin-tetranor [extracellular]. exit of des-isopropyl-dihydro-fluvastatin-tetranor into hepatic vein for excretion in urine, no gene assigned. PMID 8104114, 11368292. Closed in the default model.
- ATP [cytosol] + H2O [cytosol] + glucuronide-conjugate of 3-methoxy-acetaminophen [cytosol] → ADP [cytosol] + H+ [cytosol] + Pi [cytosol] + glucuronide-conjugate of 3-methoxy-acetaminophen [extracellular]. efflux of glucuronide-conjugate of 3-methoxy-acetaminophen into hepatic vein, no gene assigned. PMID 1026559, 11215692. Closed in the default model.
- ATP [cytosol] + H2O [cytosol] + glucuronide-thiomethyl-acetaminophen conjugate [cytosol] → ADP [cytosol] + H+ [cytosol] + Pi [cytosol] + glucuronide-thiomethyl-acetaminophen conjugate [extracellular]. efflux of glucuronide-thiomethyl-acetaminophen conjugate into hepatic vein, no gene assigned. PMID 1026559, 11215692. Closed in the default model.
- urate [cytosol] + ibuprofen-R [extracellular] → urate [extracellular] + ibuprofen-R [cytosol]. uptake of ibuprofen-R into hepatocytes, no gene assigned. PMID 9918568, 21389119, 10462545, 18309312, 12883891. Closed in the default model.
- ATP + CoA + ibuprofen-R → AMP + PPi + ibuprofen-CoA-R form in the cytosol. thioesterification of ibuprofen_R in hepatocytes (EC 6.2.1.3), encoded by ACSL1. PMID 10725307, 1859831, 8381432, 18988084. Closed in the default model.
- ibuprofen-CoA-R form → ibuprofen-CoA-S form in the cytosol. chiral conversion of R to S form of iburpofen in hepatocytes (EC 5.1.99.4), encoded by AMACR. PMID 8381432, 19949916. Closed in the default model.
- H2O + ibuprofen-CoA-S form → CoA + H+ + ibuprofen-S in the cytosol. hydrolysis of ibuprofen-CoA in hepatocytes (EC 3.1.2.2, 3.1.2.27, 3.1.2.-), encoded by ACOT8 or ACOT2 or ACOT11 or ACOT4. PMID 9299485. Closed in the default model.
- ATP [cytosol] + H2O [cytosol] + ibuprofen-S [cytosol] → ADP [cytosol] + H+ [cytosol] + Pi [cytosol] + ibuprofen-S [extracellular]. biliary excretion of ibuprofen from hepatocytes, no gene assigned. PMID 20032540. Closed in the default model.
- urate [cytosol] + ibuprofen-S [extracellular] → urate [extracellular] + ibuprofen-S [cytosol]. uptake of ibuprofen-S into hepatocytes, no gene assigned. PMID 9918568, 21389119, 10462545, 18309312, 12883891. Closed in the default model.
- ibuprofen-S [cytosol] → ibuprofen-S [endoplasmic reticulum]. IBUP_Sitr, no gene assigned. Closed in the default model.
- UDP-glucuronate + ibuprofen-S → UDP + ibuprofen acyl glucuronide in the endoplasmic reticulum. glucuronidation of ibuprofen in hepatocytes (EC 2.4.1.17), encoded by UGT2B7 or UGT1A9 or UGT1A3. PMID 21862693, 11154740, 10836148, 20926620. Closed in the default model.
- ibuprofen acyl glucuronide [endoplasmic reticulum] → ibuprofen acyl glucuronide [cytosol]. IBUPGLUCitr, no gene assigned. Closed in the default model.
- ATP [cytosol] + H2O [cytosol] + ibuprofen acyl glucuronide [cytosol] → ADP [cytosol] + H+ [cytosol] + Pi [cytosol] + ibuprofen acyl glucuronide [extracellular]. release of iboprofen acyl glucuronides into the portal blood, no gene assigned. PMID 19889793. Closed in the default model.
- ibuprofen acyl glucuronide [extracellular] → ibuprofen acyl glucuronide [cytosol]. uptake of ibuprofen acyl glucuronide into hepatocytes, no gene assigned. Closed in the default model.
- H+ + NADPH + O2 + ibuprofen-S → H2O + NADP+ + 1-hydroxy S-ibuprofen in the endoplasmic reticulum. oxidation of S-ibuprofen to 1-hydroxy ibuprofen (EC 1.14.13.-), encoded by CYP2C9. PMID 12296989. Closed in the default model.
- UDP-glucuronate + 1-hydroxy S-ibuprofen → UDP + 1-hydroxy S-ibuprofen-glucuronide in the endoplasmic reticulum. glucuronidation of 1-hydroxy ibuprofen (EC 2.4.1.17), encoded by UGT2B7 or UGT1A9 or UGT1A3. PMID 9515184. Closed in the default model.
- 1-hydroxy S-ibuprofen-glucuronide [endoplasmic reticulum] → 1-hydroxy S-ibuprofen-glucuronide [cytosol]. 1HIBUPGLUitr, no gene assigned. Closed in the default model.
- 1-hydroxy S-ibuprofen-glucuronide [cytosol] → 1-hydroxy S-ibuprofen-glucuronide [extracellular]. release of 1-hydroxy S-ibuprofen-glucuronide into hepatic vein, no gene assigned. PMID 9515184. Closed in the default model.
- 1-hydroxy S-ibuprofen [endoplasmic reticulum] → 1-hydroxy S-ibuprofen [cytosol]. 1HIBUP_Sitr, no gene assigned. Closed in the default model.
- 1-hydroxy S-ibuprofen [cytosol] → 1-hydroxy S-ibuprofen [extracellular]. release of 1-hydroxy-ibuprofen into hepatic vein, no gene assigned. PMID 9515184. Closed in the default model.
- H+ + NADPH + O2 + ibuprofen-S → H2O + NADP+ + 2-hydroxy-S-ibuprofen in the endoplasmic reticulum. oxidation of S-ibuprofen to 2-hydroxy-ibuprofen in heaptocytes (EC 1.14.13.-, 1.14.14.1), encoded by CYP2C9 or CYP2C8 or CYP3A4 or CYP2C19. PMID 9296349, 12296989, 18787056. Closed in the default model.
- UDP-glucuronate + 2-hydroxy-S-ibuprofen → UDP + 2-hydroxy S-ibuprofen-glucuronide in the endoplasmic reticulum. glucuronidation of S-2-hydroxy ibuprofen (EC 2.4.1.17), encoded by UGT2B7 or UGT1A9 or UGT1A3. PMID 9515184. Closed in the default model.
- 2-hydroxy S-ibuprofen-glucuronide [endoplasmic reticulum] → 2-hydroxy S-ibuprofen-glucuronide [cytosol]. 2HIBUPGLUC_Sitr, no gene assigned. Closed in the default model.
- 2-hydroxy S-ibuprofen-glucuronide [cytosol] → 2-hydroxy S-ibuprofen-glucuronide [extracellular]. release of 2-hydroxy S-ibuprofen-glucuronide into hepatic vein, no gene assigned. PMID 9515184. Closed in the default model.
- 2-hydroxy-S-ibuprofen [endoplasmic reticulum] → 2-hydroxy-S-ibuprofen [cytosol]. 2HIBUP_Sitr, no gene assigned. Closed in the default model.
- 2-hydroxy-S-ibuprofen [cytosol] → 2-hydroxy-S-ibuprofen [extracellular]. release of S-2-hydroxy-ibuprofen into hepatic vein, no gene assigned. PMID 9515184. Closed in the default model.
- H+ + NADPH + O2 + ibuprofen-S → H2O + NADP+ + 3-hydroxy S-ibuprofen in the endoplasmic reticulum. oxidation of S-ibuprofen to 3-hydroxy-ibuprofen in heaptocytes (EC 1.14.13.-, 1.14.14.1), encoded by CYP2C9 or CYP2C8 or CYP3A4 or CYP2C19. PMID 9296349, 18787056. Closed in the default model.
- UDP-glucuronate + 3-hydroxy S-ibuprofen → UDP + 3-hydroxy S-ibuprofen-glucuronide in the endoplasmic reticulum. glucuronidation of S-3-hydroxy ibuprofen (EC 2.4.1.17), encoded by UGT2B7 or UGT1A9 or UGT1A3. PMID 9515184. Closed in the default model.
- 3-hydroxy S-ibuprofen-glucuronide [endoplasmic reticulum] → 3-hydroxy S-ibuprofen-glucuronide [cytosol]. 3HIBUPGLUC_Sitr, no gene assigned. Closed in the default model.
- 3-hydroxy S-ibuprofen-glucuronide [cytosol] → 3-hydroxy S-ibuprofen-glucuronide [extracellular]. release of 3-hydroxy S-ibuprofen-glucuronide into hepatic vein, no gene assigned. PMID 9515184. Closed in the default model.
- 3-hydroxy S-ibuprofen [endoplasmic reticulum] → 3-hydroxy S-ibuprofen [cytosol]. 3HIBUP_Sitr, no gene assigned. Closed in the default model.
- 3-hydroxy S-ibuprofen [cytosol] → 3-hydroxy S-ibuprofen [extracellular]. release of S-3-hydroxy-ibuprofen into hepatic vein, no gene assigned. PMID 9515184. Closed in the default model.
- O2 + 3-hydroxy S-ibuprofen → H+ + H2O + S-carboxy ibuprofen in the cytosol. oxidation of S-3-hydroxy ibuprofen to S-carboxy ibuprofen (EC 1.14.13.-), encoded by CYP2C9. PMID 9515184, 12296989, 9296349. Closed in the default model.
- S-carboxy ibuprofen [cytosol] → S-carboxy ibuprofen [extracellular]. release of S-carboxy ibuprofen into hepatic vein, no gene assigned. PMID 9515184. Closed in the default model.
- S-carboxy ibuprofen [cytosol] → S-carboxy ibuprofen [endoplasmic reticulum]. CARIBUP_Sitr, no gene assigned. Closed in the default model.
- UDP-glucuronate + S-carboxy ibuprofen → UDP + S-carboxy ibuprofen glucuronide in the endoplasmic reticulum. glucuronidation of S-carboxy ibuprofen (EC 2.4.1.17), encoded by UGT2B7 or UGT1A9 or UGT1A3. PMID 9515184. Closed in the default model.
- ibuprofen-S [extracellular] → ibuprofen-S [cytosol]. passive diffusion of ibuprofen_S, no gene assigned. PMID 20726987. Closed in the default model.
- taurine + ibuprofen-CoA-S form → CoA + H+ + taurine conjugate of S-ibuprofen in the cytosol. taurine conjugation of S-ibuprofen, no gene assigned. Closed in the default model.
- taurine conjugate of S-ibuprofen [cytosol] → taurine conjugate of S-ibuprofen [extracellular]. release of taurine conjugate of S-ibuprofen into hepatic vein, no gene assigned. PMID 9515184. Closed in the default model.
- ibuprofen-R [cytosol] → ibuprofen-R [endoplasmic reticulum]. IBUP_Ritr, no gene assigned. Closed in the default model.
- H+ + NADPH + O2 + ibuprofen-R → H2O + NADP+ + 2-hydroxy-R-ibuprofen in the endoplasmic reticulum. oxidation of R-ibuprofen to 2-hydroxy-ibuprofen in heaptocytes (EC 1.14.13.-, 1.14.14.1), encoded by CYP2C9 or CYP2C8 or CYP3A4 or CYP2C19. PMID 9296349, 18787056. Closed in the default model.
- 2-hydroxy-R-ibuprofen [endoplasmic reticulum] → 2-hydroxy-R-ibuprofen [cytosol]. 2HIBUP_Ritr, no gene assigned. Closed in the default model.
- 2-hydroxy-R-ibuprofen [cytosol] → 2-hydroxy-R-ibuprofen [extracellular]. release of R-2-hydroxy-ibuprofen into hepatic vein, no gene assigned. PMID 9515184. Closed in the default model.
- H+ + NADPH + O2 + ibuprofen-R → H2O + NADP+ + 3-hydroxy R-ibuprofen in the endoplasmic reticulum. oxidation of R-ibuprofen to 3-hydroxy-ibuprofen in heaptocytes (EC 1.14.13.-, 1.14.14.1), encoded by CYP2C9 or CYP2C8 or CYP3A4 or CYP2C19. PMID 9296349, 18787056. Closed in the default model.
- 3-hydroxy R-ibuprofen [endoplasmic reticulum] → 3-hydroxy R-ibuprofen [cytosol]. 3HIBUP_Ritr, no gene assigned. Closed in the default model.
- 3-hydroxy R-ibuprofen [cytosol] → 3-hydroxy R-ibuprofen [extracellular]. release of R-3-hydroxy-ibuprofen into hepatic vein, no gene assigned. PMID 9515184. Closed in the default model.
- O2 + 3-hydroxy R-ibuprofen → H+ + H2O + R-carboxy ibuprofen in the cytosol. oxidation of R-3-hydroxy ibuprofen to R-carboxy ibuprofen (EC 1.14.13.-), encoded by CYP2C9. PMID 9515184, 12296989, 9296349. Closed in the default model.
- R-carboxy ibuprofen [cytosol] → R-carboxy ibuprofen [extracellular]. release of R-carboxy ibuprofen into hepatic vein, no gene assigned. PMID 9515184. Closed in the default model.
- ibuprofen-R [extracellular] → ibuprofen-R [cytosol]. passive diffusion of ibuprofen_R, no gene assigned. PMID 20726987. Closed in the default model.
- Losartan-E3174/ losartan-M6 [extracellular] → Losartan-E3174/ losartan-M6 [cytosol]. uptake of Losartan-E3174 into hepatocytes via diffusion, no gene assigned. PMID 16029066. Closed in the default model.
- Losartan-N1-glucuronide [cytosol] → Losartan-N1-glucuronide [extracellular]. efflux of Losartan-N1-glucuronide into hepatic vein, no gene assigned. PMID 9918907, 16029066, 9518174, 1352222. Closed in the default model.
- Losartan-M1 [cytosol] → Losartan-M1 [extracellular]. efflux of Losartan-M1 into hepatic vein, no gene assigned. PMID 9918907, 16029066, 9518174, 1352222. Closed in the default model.
- Losartan-M2 [cytosol] → Losartan-M2 [extracellular]. efflux of Losartan-M2 into hepatic vein, no gene assigned. PMID 9918907, 16029066, 9518174, 1352222. Closed in the default model.
- Losartan-M4 (glucuronide derivative) [cytosol] → Losartan-M4 (glucuronide derivative) [extracellular]. efflux of Losartan-M4 (glucuronide derivative) into hepatic vein, no gene assigned. PMID 9918907, 16029066, 9518174, 1352222. Closed in the default model.
- Losartan-M5 [cytosol] → Losartan-M5 [extracellular]. efflux of Losartan-M5 into hepatic vein, no gene assigned. PMID 9918907, 16029066, 9518174, 1352222. Closed in the default model.
- Losartan-N2-glucuronide / Losartan-M7 [extracellular] → Losartan-N2-glucuronide / Losartan-M7 [cytosol]. uptake of Losartan-N2-glucuronide / Losartan-M7 into hepatocytes via diffusion, no gene assigned. PMID 16029066. Closed in the default model.
- ATP [cytosol] + H2O [cytosol] + N-desmethyl-rosuvastatin [cytosol] → ADP [cytosol] + H+ [cytosol] + Pi [cytosol] + N-desmethyl-rosuvastatin [extracellular]. efflux of N-desmethyl-rosuvastatin into bile, encoded by ABCG2. Closed in the default model.
- NADP+ + nifedipine → H+ + NADPH + Nitropyridine metabolite of nifedipine in the cytosol. oxidation of nifepine to nitropyridine metabolite in hepatocytes, no gene assigned. PMID 3203042, 12814972, 3609112. Closed in the default model.
- Nitropyridine metabolite of nifedipine [cytosol] → Nitropyridine metabolite of nifedipine [extracellular]. exit of nitropyridine metabolite of nifedipine into portal vein, no gene assigned. PMID 3203042. Closed in the default model.
- Nitropyridine metabolite of nifedipine [cytosol] → Nitropyridine metabolite of nifedipine [endoplasmic reticulum]. NFDNPYitr, no gene assigned. Closed in the default model.
- SAH + Nitropyridine metabolite of nifedipine → SAM + acid metabolite of nifedipine in the endoplasmic reticulum. demethylation of nitropyridine metabolite of nifedipine in hepatocytes, no gene assigned. PMID 3203042, 12814972, 3609112. Closed in the default model.
- H+ + NADPH + O2 + acid metabolite of nifedipine → H2O + NADP+ + hydroxy metabolite of nifedipine in the endoplasmic reticulum. oxidation of acid metabolite of nifedipine in hepatocytes (EC 1.14.13.-, 1.14.14.1), encoded by CYP3A5 or CYP3A4. PMID 3203042, 12814972, 3609112. Closed in the default model.
- hydroxy metabolite of nifedipine [endoplasmic reticulum] → hydroxy metabolite of nifedipine [cytosol]. NFDOHitr, no gene assigned. Closed in the default model.
- H+ + hydroxy metabolite of nifedipine → H2O + lactone form of nifedipine in the cytosol. lactonization of hydroxy metabolite of nifedipine in hepatocytes, no gene assigned. PMID 3203042, 12814972, 3609112. Closed in the default model.
- lactone form of nifedipine [cytosol] → lactone form of nifedipine [extracellular]. exit of lactone form of nifedipine into portal vein, no gene assigned. PMID 3203042. Closed in the default model.
- hydroxy metabolite of nifedipine [cytosol] → hydroxy metabolite of nifedipine [extracellular]. exit of hydroxy metabolite of nifedipine into portal vein, no gene assigned. PMID 3203042. Closed in the default model.
- acid metabolite of nifedipine [endoplasmic reticulum] → acid metabolite of nifedipine [cytosol]. NFDACitr, no gene assigned. Closed in the default model.
- acid metabolite of nifedipine [cytosol] → acid metabolite of nifedipine [extracellular]. exit of acid metabolite of nifedipine into portal vein, no gene assigned. PMID 3203042. Closed in the default model.
- ATP [cytosol] + H2O [cytosol] + pitavastatin-M3 [cytosol] → ADP [cytosol] + H+ [cytosol] + Pi [cytosol] + pitavastatin-M3 [extracellular]. efflux of pitavastatin-M3 into bile, encoded by ABCG2. Closed in the default model.
- ATP [cytosol] + H2O [cytosol] + rosuvastatin-5S-lactone [cytosol] → ADP [cytosol] + H+ [cytosol] + Pi [cytosol] + rosuvastatin-5S-lactone [extracellular]. efflux of rosuvastatin-5S-lactone into bile, encoded by ABCG2. Closed in the default model.
- 2 H2O + rosuvastatin-5S-lactone → 2 H+ + rosuvastatin in the cytosol. conversion of lactone to open acid form of rosuvastatin (EC 3.1.1.81), encoded by PON3. PMID 14693307, 11256847, 22108655, 11950779, 15801541. Closed in the default model.
- ATP [cytosol] + H2O [cytosol] + rosuvastatin [cytosol] → ADP [cytosol] + H+ [cytosol] + Pi [cytosol] + rosuvastatin [extracellular]. efflux of rosuvastatin by BCRP from the enterocytes into lumen, encoded by ABCG2. Closed in the default model.
- HCO3- [cytosol] + rosuvastatin [extracellular] → HCO3- [extracellular] + rosuvastatin [cytosol]. uptake of rosuvastatin by enterocytes, encoded by SLCO1A2 or SLCO2B1. Closed in the default model.
- rosuvastatin [cytosol] → rosuvastatin [extracellular]. exit of rosuvastatin into hepatic vein, no gene assigned. PMID 11256847, 14693307. Closed in the default model.
- rosuvastatin [cytosol] → rosuvastatin [endoplasmic reticulum]. RSVitr, no gene assigned. Closed in the default model.
- H+ + NADPH + O2 + 2 SAH + rosuvastatin → H2O2 + NADP+ + 2 SAM + N-desmethyl-rosuvastatin in the endoplasmic reticulum. demethylation of rosuvastatin in hepatocytes (EC 1.14.13.-), encoded by CYP2C9 or CYP2C19. PMID 14693307, 11256847, 22108655. Closed in the default model.
- 2 UDP-glucuronate + rosuvastatin → 2 UDP + rosuvastatin-glucuronide in the endoplasmic reticulum. glucuronidation of rosuvastatin in hepatocytes, no gene assigned. PMID 14693307, 11256847, 22108655. Closed in the default model.
- rosuvastatin-glucuronide → 2 glucuronate + rosuvastatin-5S-lactone in the endoplasmic reticulum. spontaneous conversion to rosuvastatin-5S-lactone in hepatocytes, no gene assigned. PMID 14693307, 11256847, 22108655, 11950779, 15801541. Closed in the default model.
- 2 H2O + rosuvastatin-glucuronide → 2 glucuronate + 2 H+ + rosuvastatin in the endoplasmic reticulum. beta-glucuronidase of rosuvastatin-glucuronide in hepatocytes, no gene assigned. PMID 14693307, 11256847, 22108655, 11950779, 15801541. Closed in the default model.
- ATP [cytosol] + H2O [cytosol] + thiomethyl-sulphoxide-acetaminophen-glucuronide [cytosol] → ADP [cytosol] + H+ [cytosol] + Pi [cytosol] + thiomethyl-sulphoxide-acetaminophen-glucuronide [extracellular]. efflux of thiomethyl-sulphoxide-acetaminophen-glucuronide into hepatic vein, no gene assigned. PMID 1026559, 11215692. Closed in the default model.
- 3'-S-hydroxy-pravastatin-CoA [mitochondria] ⇌ 3'-S-hydroxy-pravastatin-CoA [cytosol]. 3HPVSCOAitm, no gene assigned.
- 3'-S-hydroxy-pravastatin-CoA [cytosol] → 3'-S-hydroxy-pravastatin-CoA [peroxisome]. 3HPVSCOAitx, no gene assigned. Closed in the default model.
- 2 CoA + 2 H2O + 2 NAD+ + O2 + 3'-S-hydroxy-pravastatin-CoA → 2 acetyl-CoA + 2 H+ + 2 H2O2 + 2 NADH + 3'-S-hydroxy-pravastatin-tetranor-CoA in the peroxisome. beta oxidation of 3-S-hydroxy-pravastatin-CoA to tetranor-CoA in hepatocytes, peroxisomes (EC 1.3.3.6, 4.2.1.17, 1.1.1.35, 2.3.1.16), encoded by ACAA1 or EHHADH or HSD17B4 or ACOX1. PMID 1680649. Closed in the default model.
- 3'-S-hydroxy-pravastatin-tetranor-CoA [peroxisome] → 3'-S-hydroxy-pravastatin-tetranor-CoA [cytosol]. 3HPVSTETCOAitx, no gene assigned. Closed in the default model.
- 3-alpha-iso-pravastatin [endoplasmic reticulum] → 3-alpha-iso-pravastatin [cytosol]. 3ISPVSitr, no gene assigned. Closed in the default model.
- ATP [cytosol] + H2O [cytosol] + 3-alpha-iso-pravastatin [cytosol] → ADP [cytosol] + H+ [cytosol] + Pi [cytosol] + 3-alpha-iso-pravastatin [extracellular]. efflux of 3-alpha-iso-pravastatin into bile, encoded by ABCC2 or ABCB11 or ABCG2. PMID 16714062, 17177112. Closed in the default model.
- HCO3- [cytosol] + 3-alpha-iso-pravastatin [extracellular] → HCO3- [extracellular] + 3-alpha-iso-pravastatin [cytosol]. uptake of 3-alpha-iso-pravastatin by hepatocytes, encoded by SLCO1B1 or SLCO2B1. PMID 17177112. Closed in the default model.
- 3-alpha-iso-pravastatin [cytosol] → 3-alpha-iso-pravastatin [extracellular]. 3-alpha-iso-pravastatin exit into portal blood, no gene assigned. PMID 11192473. Closed in the default model.
- 3-hydroxy-acetaminophen [cytosol] → 3-hydroxy-acetaminophen [endoplasmic reticulum]. 3OHACMPitr, no gene assigned. Closed in the default model.
- 5-hydroxy-fluvastatin-glucuronide [cytosol] → 5-hydroxy-fluvastatin-glucuronide [endoplasmic reticulum]. 5OHFVSGLUitr, no gene assigned. Closed in the default model.